A KEGG organism pathway
Organism: Actinoplanes sp. SE50/110 (Prokaryotes > Bacteria > Actinomycetota > Actinoplanes)
Projected from a reference pathway through KEGG orthologs, so not all of it need apply to this organism.

[Reaction sequence 1]
1) ADP => dADP. dADP + Thioredoxin disulfide + H2O <=> Thioredoxin + ADP (R02017, EC 1.17.4.1). Catalysed by ribonucleoside-diphosphate reductase alpha chain: nrdL (ACPL_649), nrdE (ACPL_7148); ribonucleoside-diphosphate reductase beta chain: nrdM (ACPL_650).
2) dADP <=> dATP. ATP + dADP <=> ADP + dATP (R01137, EC 2.7.4.6). Catalysed by nucleoside-diphosphate kinase: ndk (ACPL_1365).
3) New starting compound: GDP => dGDP. dGDP + Thioredoxin disulfide + H2O <=> GDP + Thioredoxin (R02019, EC 1.17.4.1). Catalysed by ribonucleoside-diphosphate reductase alpha chain: nrdL, nrdE; ribonucleoside-diphosphate reductase beta chain: nrdM.
4) dGDP <=> dGTP. ATP + dGDP <=> ADP + dGTP (R01857, EC 2.7.4.6). Catalysed by nucleoside-diphosphate kinase: ndk.
5) New starting compound: CDP => dCDP. dCDP + Thioredoxin disulfide + H2O <=> Thioredoxin + CDP (R02024, EC 1.17.4.1). Catalysed by ribonucleoside-diphosphate reductase alpha chain: nrdL, nrdE; ribonucleoside-diphosphate reductase beta chain: nrdM.
6) dCDP <=> dCTP. ATP + dCDP <=> ADP + dCTP (R02326, EC 2.7.4.6). Catalysed by nucleoside-diphosphate kinase: ndk.
7) New starting compound: UDP <=> dUDP. dUDP + Thioredoxin disulfide + H2O <=> Thioredoxin + UDP (R02018, EC 1.17.4.1). Catalysed by ribonucleoside-diphosphate reductase alpha chain: nrdL, nrdE; ribonucleoside-diphosphate reductase beta chain: nrdM.
8) dUDP <=> dUTP. ATP + dUDP <=> ADP + dUTP (R02331, EC 2.7.4.6). Catalysed by nucleoside-diphosphate kinase: ndk.

[Reaction sequence 2]
1) UDP <=> dUDP. Reaction R02018 (nrdL, nrdE, nrdM), as in step 7 of reaction sequence 1.
2) dUDP <=> dUTP. Reaction R02331 (ndk), as in step 8 of reaction sequence 1.
3) dUTP => dUMP. dUTP + H2O <=> dUMP + Diphosphate (R02100, EC 3.6.1.23). Catalysed by dUTP diphosphatase: ACPL_7108.
4) dUMP => dTMP. dUMP + 5,10-Methylenetetrahydrofolate <=> Dihydrofolate + dTMP (R02101, EC 2.1.1.45). Catalysed by thymidylate synthase: thyA (ACPL_7080).
5) dTMP => dTDP. ATP + dTMP <=> ADP + dTDP (R02094, EC 2.7.4.9). Catalysed by dTMP kinase: ACPL_1266, ACPL_494.
6) dTDP <=> dTTP. ATP + dTDP <=> ADP + dTTP (R02093, EC 2.7.4.6). Catalysed by nucleoside-diphosphate kinase: ndk.

[Reaction sequence 3]
1) IMP => Xanthosine 5'-phosphate. IMP + NAD+ + H2O <=> Xanthosine 5'-phosphate + NADH + H+ (R01130, EC 1.1.1.205). Catalysed by IMP dehydrogenase: guaB (ACPL_869), ACPL_870.
2) Xanthosine 5'-phosphate => GMP. ATP + Xanthosine 5'-phosphate + Ammonia <=> AMP + Diphosphate + GMP (R01230, EC 6.3.5.2). Catalysed by GMP synthase (glutamine-hydrolysing): guaA (ACPL_873). Alternatively: ATP + Xanthosine 5'-phosphate + L-Glutamine + H2O <=> AMP + Diphosphate + GMP + L-Glutamate (R01231, EC 6.3.5.2). Catalysed by GMP synthase (glutamine-hydrolysing): guaA.
3) GMP <=> GDP. ATP + GMP <=> ADP + GDP (R00332, EC 2.7.4.8). Catalysed by guanylate kinase: gmk (ACPL_6469).
4) GDP <=> GTP. ATP + GDP <=> ADP + GTP (R00330, EC 2.7.4.6). Catalysed by nucleoside-diphosphate kinase: ndk.

[Reaction sequence 4]
1) UMP <=> UDP. ATP + UMP <=> ADP + UDP (R00158, EC 2.7.4.22). Catalysed by uridylate kinase: pyrH (ACPL_7259).
2) UDP <=> UTP. ATP + UDP <=> ADP + UTP (R00156, EC 2.7.4.6). Catalysed by nucleoside-diphosphate kinase: ndk.
3) UTP => CTP. ATP + UTP + Ammonia <=> ADP + Orthophosphate + CTP (R00571, EC 6.3.4.2). Catalysed by CTP synthase: pyrG (ACPL_6346). Alternatively: ATP + UTP + L-Glutamine + H2O <=> ADP + Orthophosphate + CTP + L-Glutamate (R00573, EC 6.3.4.2). Catalysed by CTP synthase: pyrG.
4) CTP <=> CDP. ATP + CDP <=> ADP + CTP (R00570, EC 2.7.4.6). Catalysed by nucleoside-diphosphate kinase: ndk.

[Reaction sequence 5 (genes listed for only part of it)]
1) AMP => IMP. Reaction R00181. No gene is listed for this step.
2) IMP => Inosine. IMP + H2O <=> Inosine + Orthophosphate (R01126, EC 3.1.3.5). Catalysed by 5'-nucleotidase: ACPL_680, ACPL_888; 5'-nucleotidase: ACPL_1920; 5'/3'-nucleotidase: surE (ACPL_1512).
3) From the substrate of step 1: AMP => Adenosine. AMP + H2O <=> Adenosine + Orthophosphate (R00183, EC 3.1.3.5). Catalysed by 5'-nucleotidase: ACPL_680, ACPL_888; 5'-nucleotidase: ACPL_1920; 5'/3'-nucleotidase: surE.
4) Adenosine => Inosine. Adenosine + H2O <=> Inosine + Ammonia (R01560, EC 3.5.4.4). Catalysed by adenosine deaminase: add3 (ACPL_7764).
5) Inosine <=> Hypoxanthine. Inosine + Orthophosphate <=> Hypoxanthine + alpha-D-Ribose 1-phosphate (R01863, EC 2.4.2.1). Catalysed by purine-nucleoside phosphorylase: deoD (ACPL_8137).
6) Hypoxanthine => Xanthine. Hypoxanthine + NAD+ + H2O <=> Xanthine + NADH + H+ (R01768, EC 1.17.1.4). Catalysed by xanthine dehydrogenase YagR molybdenum-binding subunit: ACPL_2777; xanthine dehydrogenase YagS FAD-binding subunit: xdhB (ACPL_2776); xanthine dehydrogenase YagT iron-sulfur-binding subunit: ACPL_2775.
7) Xanthine => Urate. Xanthine + NAD+ + H2O <=> Urate + NADH + H+ (R02103, EC 1.17.1.4). Catalysed by xanthine dehydrogenase YagR molybdenum-binding subunit: ACPL_2777; xanthine dehydrogenase YagS FAD-binding subunit: xdhB; xanthine dehydrogenase YagT iron-sulfur-binding subunit: ACPL_2775.

[Reaction sequence 6]
1) IMP => N6-(1,2-Dicarboxyethyl)-AMP. GTP + IMP + L-Aspartate <=> GDP + Orthophosphate + N6-(1,2-Dicarboxyethyl)-AMP (R01135, EC 6.3.4.4). Catalysed by adenylosuccinate synthase: purA (ACPL_226), purA (ACPL_6714).
2) N6-(1,2-Dicarboxyethyl)-AMP => AMP. N6-(1,2-Dicarboxyethyl)-AMP <=> Fumarate + AMP (R01083, EC 4.3.2.2). Catalysed by adenylosuccinate lyase: purB (ACPL_230).
3) AMP <=> ADP. ATP + AMP <=> 2 ADP (R00127, EC 2.7.4.3). Catalysed by adenylate kinase: adk (ACPL_6377), adk (ACPL_803).
4) ADP <=> ATP. ATP + NDP <=> ADP + Nucleoside triphosphate (R00331, EC 2.7.4.6). Catalysed by nucleoside-diphosphate kinase: ndk.

[Reaction sequence 7 (genes listed for only part of it)]
1) GMP => Guanosine. GMP + H2O <=> Guanosine + Orthophosphate (R01227, EC 3.1.3.5). Catalysed by 5'-nucleotidase: ACPL_680, ACPL_888; 5'-nucleotidase: ACPL_1920; 5'/3'-nucleotidase: surE.
2) Guanosine <=> Guanine. Guanosine + Orthophosphate <=> Guanine + alpha-D-Ribose 1-phosphate (R02147, EC 2.4.2.1). Catalysed by purine-nucleoside phosphorylase: deoD.
3) Guanine => Xanthine. Reaction R01676. No gene is listed for this step.
4) Xanthine => Urate. Reaction R02103 (ACPL_2777, xdhB, ACPL_2775), as in step 7 of reaction sequence 5.

[Further reactions]
  Adenine <=> AMP. AMP + Diphosphate <=> Adenine + 5-Phospho-alpha-D-ribose 1-diphosphate (R00190, EC 2.4.2.7). Catalysed by adenine phosphoribosyltransferase: apt (ACPL_180), ACPL_6529.
  Hypoxanthine => IMP. IMP + Diphosphate <=> Hypoxanthine + 5-Phospho-alpha-D-ribose 1-diphosphate (R01132, EC 2.4.2.8). Catalysed by hypoxanthine phosphoribosyltransferase: hpt (ACPL_8091).
  dGTP => Deoxyguanosine. dGTP + H2O <=> Deoxyguanosine + Triphosphate (R01856, EC 3.1.5.1). Catalysed by dGTPase: dgt (ACPL_1452), dgt (ACPL_7063).
  dGMP => Deoxyguanosine. dGMP + H2O <=> Deoxyguanosine + Orthophosphate (R01968, EC 3.1.3.5). Catalysed by 5'-nucleotidase: ACPL_680, ACPL_888; 5'-nucleotidase: ACPL_1920; 5'/3'-nucleotidase: surE.
  Deoxyguanosine <=> Guanine. Deoxyguanosine + Orthophosphate <=> Guanine + 2-Deoxy-D-ribose 1-phosphate (R01969, EC 2.4.2.1). Catalysed by purine-nucleoside phosphorylase: deoD.
  Guanine => GMP. GMP + Diphosphate <=> Guanine + 5-Phospho-alpha-D-ribose 1-diphosphate (R01229, EC 2.4.2.8). Catalysed by hypoxanthine phosphoribosyltransferase: hpt.
  dGMP <=> dGDP. ATP + dGMP <=> ADP + dGDP (R02090, EC 2.7.4.8). Catalysed by guanylate kinase: gmk.
  Uracil => UMP. UMP + Diphosphate <=> Uracil + 5-Phospho-alpha-D-ribose 1-diphosphate (R00966, EC 2.4.2.9). Catalysed by uracil phosphoribosyltransferase: upp (ACPL_7753); pyrimidine operon attenuation protein / uracil phosphoribosyltransferase: pyrR (ACPL_6478).
  UMP => Uridine. UMP + H2O <=> Uridine + Orthophosphate (R00963, EC 3.1.3.5). Catalysed by 5'-nucleotidase: ACPL_680, ACPL_888; 5'-nucleotidase: ACPL_1920; 5'/3'-nucleotidase: surE.
  Uridine => UMP. ATP + Uridine <=> ADP + UMP (R00964, EC 2.7.1.48). Catalysed by uridine kinase: ACPL_4365.
  Uridine => UMP. GTP + Uridine <=> GDP + UMP (R00968, EC 2.7.1.48). Catalysed by uridine kinase: ACPL_4365.
  CMP => Cytidine. CMP + H2O <=> Cytidine + Orthophosphate (R00511, EC 3.1.3.5). Catalysed by 5'-nucleotidase: ACPL_680, ACPL_888; 5'-nucleotidase: ACPL_1920; 5'/3'-nucleotidase: surE.
  Cytidine => CMP. ATP + Cytidine <=> ADP + CMP (R00513, EC 2.7.1.48). Catalysed by uridine kinase: ACPL_4365.
  CMP <=> CDP. ATP + CMP <=> ADP + CDP (R00512, EC 2.7.4.25). Catalysed by CMP/dCMP kinase: cmk (ACPL_6312).
  Cytidine => CMP. GTP + Cytidine <=> GDP + CMP (R00517, EC 2.7.1.48). Catalysed by uridine kinase: ACPL_4365.
  Cytidine => Uridine. Cytidine + H2O <=> Uridine + Ammonia (R01878, EC 3.5.4.5). Catalysed by cytidine deaminase: cdd (ACPL_7768).
  dUMP => dUDP. ATP + dUMP <=> ADP + dUDP (R02098, EC 2.7.4.9). Catalysed by dTMP kinase: ACPL_1266, ACPL_494.
  dUMP => Deoxyuridine. dUMP + H2O <=> Deoxyuridine + Orthophosphate (R02102, EC 3.1.3.5). Catalysed by 5'-nucleotidase: ACPL_680, ACPL_888; 5'-nucleotidase: ACPL_1920; 5'/3'-nucleotidase: surE.
  Deoxyuridine => dUMP. ATP + Deoxyuridine <=> ADP + dUMP (R02099, EC 2.7.1.21). Catalysed by thymidine kinase: tdk (ACPL_5558), tdk (ACPL_8201).
  dCMP => Deoxycytidine. dCMP + H2O <=> Deoxycytidine + Orthophosphate (R01664, EC 3.1.3.5). Catalysed by 5'-nucleotidase: ACPL_680, ACPL_888; 5'-nucleotidase: ACPL_1920; 5'/3'-nucleotidase: surE.
  dCMP <=> dCDP. ATP + dCMP <=> ADP + dCDP (R01665, EC 2.7.4.25). Catalysed by CMP/dCMP kinase: cmk.
  Deoxycytidine => Deoxyuridine. Deoxycytidine + H2O <=> Deoxyuridine + Ammonia (R02485, EC 3.5.4.5). Catalysed by cytidine deaminase: cdd.
  dCTP => dUTP. dCTP + H2O <=> dUTP + Ammonia (R02325, EC 3.5.4.13). Catalysed by dCTP deaminase: dcd (ACPL_177).
  dTMP => Thymidine. dTMP + H2O <=> Thymidine + Orthophosphate (R01569, EC 3.1.3.5). Catalysed by 5'-nucleotidase: ACPL_680, ACPL_888; 5'-nucleotidase: ACPL_1920; 5'/3'-nucleotidase: surE.
  Thymidine => dTMP. ATP + Thymidine <=> ADP + dTMP (R01567, EC 2.7.1.21). Catalysed by thymidine kinase: tdk.
  Thymidine <=> Thymine. Thymidine + Orthophosphate <=> Thymine + 2-Deoxy-D-ribose 1-phosphate (R01570, EC 2.4.2.4). Catalysed by thymidine phosphorylase: deoA (ACPL_7767).
  dTTP => dTMP. dTTP + H2O <=> dTMP + Diphosphate (R11323, EC 3.6.1.-). Catalysed by nucleoside triphosphate pyrophosphatase: ACPL_7726.
  Adenosine <=> AMP. ATP + Adenosine <=> ADP + AMP (R00185, EC 2.7.1.20). Catalysed by adenosine kinase: adoK (ACPL_1638).
  Adenosine <=> Adenine. Adenosine + Orthophosphate <=> Adenine + alpha-D-Ribose 1-phosphate (R01561, EC 2.4.2.1). Catalysed by purine-nucleoside phosphorylase: deoD.
  Xanthine => Xanthosine 5'-phosphate. Xanthosine 5'-phosphate + Diphosphate <=> Xanthine + 5-Phospho-alpha-D-ribose 1-diphosphate (R02142, EC 2.4.2.8). Catalysed by hypoxanthine phosphoribosyltransferase: hpt.
  Xanthosine 5'-phosphate => Xanthosine. Xanthosine 5'-phosphate + H2O <=> Xanthosine + Orthophosphate (R02719, EC 3.1.3.5). Catalysed by 5'-nucleotidase: ACPL_680, ACPL_888; 5'-nucleotidase: ACPL_1920; 5'/3'-nucleotidase: surE.
  Xanthosine <=> Xanthine. Xanthosine + Orthophosphate <=> Xanthine + alpha-D-Ribose 1-phosphate (R02297, EC 2.4.2.1). Catalysed by purine-nucleoside phosphorylase: deoD.
  UTP => UMP. UTP + H2O <=> UMP + Diphosphate (R00662, EC 3.6.1.-). Catalysed by nucleoside triphosphate pyrophosphatase: ACPL_7726.
  CTP => CMP. CTP + H2O <=> CMP + Diphosphate (R00515, EC 3.6.1.-). Catalysed by nucleoside triphosphate pyrophosphatase: ACPL_7726.
  XTP => Xanthosine 5'-phosphate. XTP + H2O <=> Xanthosine 5'-phosphate + Diphosphate (R02720, EC 3.6.1.66). Catalysed by XTP/dITP diphosphohydrolase: ACPL_1172.
  dIDP <=> dITP. ATP + dIDP <=> ADP + dITP (R03530, EC 2.7.4.6). Catalysed by nucleoside-diphosphate kinase: ndk.
  dITP => 2'-Deoxyinosine 5'-phosphate. dITP + H2O <=> 2'-Deoxyinosine 5'-phosphate + Diphosphate (R03531, EC 3.6.1.66). Catalysed by XTP/dITP diphosphohydrolase: ACPL_1172.
  2'-Deoxyinosine 5'-phosphate => Deoxyinosine. 2'-Deoxyinosine 5'-phosphate + H2O <=> Deoxyinosine + Orthophosphate (R12958, EC 3.1.3.5). Catalysed by 5'-nucleotidase: ACPL_680, ACPL_888; 5'-nucleotidase: ACPL_1920; 5'/3'-nucleotidase: surE.
  Deoxyinosine <=> Hypoxanthine. Deoxyinosine + Orthophosphate <=> Hypoxanthine + 2-Deoxy-D-ribose 1-phosphate (R02748, EC 2.4.2.1). Catalysed by purine-nucleoside phosphorylase: deoD.
  IDP <=> ITP. ATP + IDP <=> ADP + ITP (R00722, EC 2.7.4.6). Catalysed by nucleoside-diphosphate kinase: ndk.
  dAMP <=> dADP. ATP + dAMP <=> ADP + dADP (R01547, EC 2.7.4.3). Catalysed by adenylate kinase: adk.
  dAMP => Deoxyadenosine. dAMP + H2O <=> Deoxyadenosine + Orthophosphate (R02088, EC 3.1.3.5). Catalysed by 5'-nucleotidase: ACPL_680, ACPL_888; 5'-nucleotidase: ACPL_1920; 5'/3'-nucleotidase: surE.
  Deoxyadenosine => Deoxyinosine. Deoxyadenosine + H2O <=> Deoxyinosine + Ammonia (R02556, EC 3.5.4.4). Catalysed by adenosine deaminase: add3.
  Deoxyadenosine <=> Adenine. Deoxyadenosine + Orthophosphate <=> Adenine + 2-Deoxy-D-ribose 1-phosphate (R02557, EC 2.4.2.1). Catalysed by purine-nucleoside phosphorylase: deoD.

This pathway is Nucleotide metabolism - Actinoplanes sp. SE50/110.
KEGG pathway ase01232
Class: Pathway map

[Modules complete in this genome]
  Adenine ribonucleotide biosynthesis, IMP => ADP,ATP (M00049)
  Guanine ribonucleotide biosynthesis, IMP => GDP,GTP (M00050)
  Pyrimidine ribonucleotide biosynthesis, UMP => UDP/UTP,CDP/CTP (M00052)
  Deoxyribonucleotide biosynthesis, ADP/GDP/CDP/UDP => dATP/dGTP/dCTP/dUTP (M00053)
  Pyrimidine deoxyribonucleotide biosynthesis, UDP => dTTP (M00938)
  Adenine ribonucleotide degradation, AMP => Urate (M00958)
